One subsystem of Veillonella sp. 6_1_27 (cgj-tang/MAMBO_MCMC_run), a genome-scale metabolic model of Veillonella sp.: 3 reactions and 3 genes.
The model file names no subsystems; reactions are grouped by the subsystem or pathway that their identifiers have in BiGG, VMH, KEGG or MetaCyc, so a group may be only a fragment of its pathway.

1. 2 dehydropantoate 2 reductase, EC 1.1.1.169
   2-Dehydropantoate + H+ + NADPH ⇌ NADP+ + (R)-Pantoate  (cytosol)
   Genes: 0000000.0.peg.1294

2. Phosphopantetheine adenylyltransferase (EC 2.7.7.3)
   ATP + H+ + Pantetheine 4'-phosphate → Dephospho-CoA + Diphosphate  (cytosol)
   Genes: 0000000.0.peg.223

3. (R)-4-Phosphopantothenate:L-cysteine ligase EC:6.3.2.5
   D-4'-Phosphopantothenate + CTP + L-cysteine → N-((R)-4-Phosphopantothenoyl)-L-cysteine + CMP + H+ + Diphosphate  (cytosol)
   Genes: 0000000.0.peg.230

Genes: 0000000.0.peg.1294, 0000000.0.peg.223, 0000000.0.peg.230

Subsystem: COA SYNTHESIS